# Phosphatidylcholine Biosynthesis PC(18:0/16:1(9Z)) (SMP0150143, PW151812)

Organism: Bos taurus
Category: Metabolite Pathway / Metabolic
Propagated by homology from SMP0014365

## Summary
Phosphatidylcholines (PC) are a class of phospholipids that incorporate a phosphocholine headgroup into a diacylglycerol backbone. They are the most abundant phospholipid in eukaryotic cell membranes and has both structural and signalling roles. In eukaryotes, there exist two phosphatidylcholine biosynthesis pathways: the Kennedy pathway and the methylation pathway. The Kennedy pathway begins with the direct phosphorylation of free choline into phosphocholine followed by conversion into CDP-choline and subsequently phosphatidylcholine. It is the major synthesis route in animals. The methylation pathway involves the 3 successive methylations of phosphatidylethanolamine to form phosphatidylcholine. The first reaction of the Kennedy pathway involves the cytosol-localized enzyme choline/ethanolamine kinase catalyzing the conversion of choline into phosphocholine. Second, choline-phosphate cytidylyltransferase, localized to the endoplasmic reticulum membrane, catalyzes the conversion of phosphocholine to CDP-choline. Last, choline/ethanolaminephosphotransferase catalyzes phosphatidylcholine biosynthesis from CDP-choline. It requires either magnesium or manganese ions as cofactors. A parallel Kennedy pathway forms phosphatidylethanolamine from ethanolamine - the only difference being a different enzyme, ethanolamine-phosphate cytidylyltransferase, catalyzing the second step. Phosphatidylethanolamine is also synthesized from phosphatidylserine in the mitochondrial membrane by phosphatidylserine decarboxylase. Phosphatidylethanolamine funnels into the methylation pathway in which phosphatidylethanolamine N-methyltransferase (PEMT) then catalyzes three sequential N-methylation steps to convert phosphatidylethanolamine to phosphatidylcholine. PEMT uses S-adenosyl-L-methionine as a methyl donor.

## Reactions among these elements
1. Ethanolamine + Adenosine triphosphate => O-Phosphoethanolamine + Adenosine diphosphate + Hydrogen Ion; catalysed by Choline/ethanolamine kinase
2. Cytidine triphosphate + O-Phosphoethanolamine => Pyrophosphate + CDP-ethanolamine; catalysed by Ethanolamine-phosphate cytidylyltransferase (PCYT2)
3. CDP-ethanolamine + DG(18:0/16:1(9Z)/0:0) => Cytidine monophosphate + PE(18:0/16:1(9Z)); catalysed by Choline/ethanolaminephosphotransferase
4. S-Adenosylmethionine + PE(18:0/16:1(9Z)) => S-Adenosylhomocysteine + PE-NMe(18:0/16:1(9Z)); catalysed by Phosphatidylethanolamine N-methyltransferase
5. PE-NMe(18:0/16:1(9Z)) + S-Adenosylmethionine => PE-NMe2(18:0/16:1(9Z)) + S-Adenosylhomocysteine; catalysed by Phosphatidylethanolamine N-methyltransferase
6. S-Adenosylmethionine + PE-NMe2(18:0/16:1(9Z)) => S-Adenosylhomocysteine + PC(18:0/16:1(9Z)); catalysed by Phosphatidylethanolamine N-methyltransferase
7. Choline + Adenosine triphosphate => Phosphorylcholine + Adenosine diphosphate; catalysed by Choline/ethanolamine kinase
8. Phosphorylcholine + Cytidine triphosphate + Hydrogen Ion => CDP-Choline + Pyrophosphate; catalysed by Choline-phosphate cytidylyltransferase (PCYT2)
9. CDP-Choline + DG(18:0/16:1(9Z)/0:0) => Cytidine monophosphate + Hydrogen Ion + PC(18:0/16:1(9Z)); catalysed by Choline/ethanolaminephosphotransferase
10. Phosphorylcholine => CDP-Choline; catalysed by Choline-phosphate cytidylyltransferase A (PCYT2)
11. PS(18:0/16:1(9Z)) + Hydrogen Ion => PE(18:0/16:1(9Z)) + Carbon dioxide; catalysed by phosphatidylserine decarboxylase, Phosphatidylserine decarboxylase

## Proteins
Ethanolamine-phosphate cytidylyltransferase (PCYT2, Q5EA75); Phosphatidylethanolamine N-methyltransferase (PEMT, Q7YRH6); Choline-phosphate cytidylyltransferase; Choline/ethanolamine kinase; Choline/EthanolaminePhosphoTransferase

## Genes in the diagram
CHKA, CHPT1

## Metabolites
Adenosine diphosphate; Adenosine triphosphate; Carbon dioxide; CDP-Choline; CDP-ethanolamine; Choline; Cytidine monophosphate; Cytidine triphosphate; DG(18:0/16:1(9Z)/0:0); Ethanolamine; Hydrogen Ion; O-Phosphoethanolamine; PC(18:0/16:1(9Z)); PE(18:0/16:1(9Z)); PE-NMe(18:0/16:1(9Z)); PE-NMe2(18:0/16:1(9Z)); Phosphorylcholine; PS(18:0/16:1(9Z)); Pyrophosphate; S-Adenosylhomocysteine; S-Adenosylmethionine

## References
PMID 16305752, PMID 19393038, PMID 6859873